One subsystem of EMBL GEMs Streptococcus gordonii str Challis substr CH1, a genome-scale metabolic model of Streptococcus gordonii str Challis substr CH1: 77 reactions and 80 genes.
The model file names no subsystems; reactions are grouped by the subsystem or pathway that their identifiers have in BiGG, VMH, KEGG or MetaCyc, so a group may be only a fragment of its pathway.

1. 2 Phosphoglycolate transport inout via proton symport
   H+ [extracellular space] + 2-Phosphoglycolate [extracellular space] <-> 2-Phosphoglycolate [cytosol] + H+ [cytosol]

2. 3  AMP transport inout via proton symport
   3'-AMP [extracellular space] + H+ [extracellular space] <-> H+ [cytosol] + 3'-AMP [cytosol]

3. L arabinitol transport via passive diffusion
   L Arabinitol [extracellular space] <-> L Arabinitol [cytosol]

4. Agmatine/putrescine antiporter (periplasm)
   Putrescine [cytosol] + Agmatine [periplasm] <-> Agmatine [cytosol] + Putrescine [periplasm]

5. L-alanine transport via ABC system
   ATP [cytosol] + H2O [cytosol] + L-Alanine [extracellular space] -> ADP [cytosol] + L-Alanine [cytosol] + H+ [cytosol] + Phosphate [cytosol]
   Genes: I6L84_RS06345 and I6L84_RS06360 and WP_012130688.1 and WP_012130689.1 and WP_012130690.1

6. L-arabinose transport via proton symport
   L-Arabinose [extracellular space] + H+ [extracellular space] <-> L-Arabinose [cytosol] + H+ [cytosol]

7. L aspartate reversible transport via proton symport
   L-Aspartate [extracellular space] + H+ [extracellular space] <-> L-Aspartate [cytosol] + H+ [cytosol]
   Genes: WP_011999895.1

8. R R  butanediol transport
   R R 2 3 Butanediol [cytosol] <-> R R 2 3 Butanediol [extracellular space]

9. Butanesulfonate transport via ABC system
   ATP [cytosol] + H2O [cytosol] + Butanesulfonate [extracellular space] -> ADP [cytosol] + H+ [cytosol] + Phosphate [cytosol] + Butanesulfonate [cytosol]

10. Calcium efflux  via ABC system, EC 3.6.3, 3.6.3.8
   ATP [cytosol] + Calcium [cytosol] + H2O [cytosol] -> ADP [cytosol] + H+ [cytosol] + Phosphate [cytosol] + Calcium [extracellular space]
   Genes: WP_012130681.1

11. Oligo-cellulose (6) transport via ABC system
   ATP [cytosol] + H2O [cytosol] + Cellulose (n=6 repeating units) [extracellular space] -> ADP [cytosol] + H+ [cytosol] + Phosphate [cytosol] + Cellulose (n=6 repeating units) [cytosol]

12. Choline transport via ABC system
   ATP [cytosol] + H2O [cytosol] + Choline [extracellular space] -> ADP [cytosol] + Choline [cytosol] + H+ [cytosol] + Phosphate [cytosol]
   Genes: WP_012000348.1 and WP_012000349.1

13. COAt
   Coenzyme A [extracellular space] <-> Coenzyme A [cytosol]

14. L-carnitine transport via ABC system
   ATP [cytosol] + H2O [cytosol] + L-Carnitine [extracellular space] -> ADP [cytosol] + L-Carnitine [cytosol] + H+ [cytosol] + Phosphate [cytosol]
   Genes: WP_012000348.1 and WP_012000349.1

15. L cystine transport via ABC system
   ATP [cytosol] + H2O [cytosol] + L-Cystathionine [extracellular space] -> ADP [cytosol] + L-Cystathionine [cytosol] + H+ [cytosol] + Phosphate [cytosol]

16. Diacetyl transport out via proton antiport
   H+ [extracellular space] + Diacetyl [cytosol] -> H+ [cytosol] + Diacetyl [extracellular space]

17. Dodecanoate transport via proton symport
   Dodecanoate (n-C12:0) [periplasm] + H+ [periplasm] -> Dodecanoate (n-C12:0) [cytosol] + H+ [cytosol]

18. Dipeptide transport via ABC system  cgly
   ATP [cytosol] + H2O [cytosol] + Cys-Gly [extracellular space] -> ADP [cytosol] + Cys-Gly [cytosol] + H+ [cytosol] + Phosphate [cytosol]
   Genes: I6L84_RS06725 and WP_008809623.1 and WP_008809624.1 and WP_012130758.1

19. Iron (II) transport via ABC system
   ATP [cytosol] + H2O [cytosol] + Fe2+ [extracellular space] -> ADP [cytosol] + Fe2+ [cytosol] + H+ [cytosol] + Phosphate [cytosol]
   Genes: WP_012000342.1

20. Iron (III) transport via ABC system, EC 3.6.3.30
   ATP [cytosol] + H2O [cytosol] + Fe3+ [extracellular space] -> ADP [cytosol] + Fe3+ [cytosol] + H+ [cytosol] + Phosphate [cytosol]
   Genes: WP_012000232.1 and WP_041789612.1 and WP_041789900.1

21. Ferric iron uptake, plasma membrane
   Fe3+ [extracellular space] -> Fe3+ [cytosol]
   Genes: WP_012000567.1 and WP_012000568.1 and efeO

22. D-fructose transport via PEP:Pyr PTS
   Phosphoenolpyruvate [cytosol] + D-Fructose [extracellular space] -> D-Fructose 1-phosphate [cytosol] + Pyruvate [cytosol]
   Genes: WP_012000524.1 or (I6L84_RS05985 and WP_012000524.1 and WP_012130623.1) or (I6L84_RS05985 and I6L84_RS00005 and WP_008810033.1 and WP_012130623.1 and WP_012130736.1 and WP_012130911.1)

23. D-fructose transport in via proton symport (periplasm)
   D-Fructose [periplasm] + H+ [periplasm] -> D-Fructose [cytosol] + H+ [cytosol]

24. D-glucosamine transport via PEP:Pyr PTS
   Phosphoenolpyruvate [cytosol] + D-Glucosamine [extracellular space] -> D-Glucosamine 6-phosphate [cytosol] + Pyruvate [cytosol]
   Genes: I6L84_RS05985 and WP_012000011.1 and WP_012130623.1

25. D-gluconate transport via proton symport, reversible
   D-Gluconate [extracellular space] + H+ [extracellular space] <-> D-Gluconate [cytosol] + H+ [cytosol]

26. D-glucose transport via PEP:Pyr PTS
   Phosphoenolpyruvate [cytosol] + D-Glucose [extracellular space] -> D-Glucose 6-phosphate [cytosol] + Pyruvate [cytosol]
   Genes: I6L84_RS05985 and WP_012000011.1 and WP_012130623.1

27. L-glutamine transport via ABC system, EC 3.6.3.21
   ATP [cytosol] + H2O [cytosol] + L-Glutamine [extracellular space] -> ADP [cytosol] + L-Glutamine [cytosol] + H+ [cytosol] + Phosphate [cytosol]
   Genes: I6L84_RS02920 and WP_012000401.1 and WP_012000402.1 and WP_012000403.1

28. L-glutamate transport via ABC system, EC 3.6.3.21
   ATP [cytosol] + H2O [cytosol] + L-Glutamate [extracellular space] -> ADP [cytosol] + L-Glutamate [cytosol] + H+ [cytosol] + Phosphate [cytosol]
   Genes: WP_012000449.1 and WP_012130771.1

29. L glutamate transport via proton symport  reversible
   L-Glutamate [extracellular space] + H+ [extracellular space] <-> L-Glutamate [cytosol] + H+ [cytosol]
   Genes: WP_011999895.1

30. Na+/glutamate symport
   L-Glutamate [extracellular space] + Sodium [extracellular space] -> L-Glutamate [cytosol] + Sodium [cytosol]
   Genes: WP_011999895.1

31. Glycine betaine transport via ABC system
   ATP [cytosol] + H2O [cytosol] + Glycine betaine [extracellular space] -> ADP [cytosol] + Glycine betaine [cytosol] + H+ [cytosol] + Phosphate [cytosol]
   Genes: WP_012000348.1 and WP_012000349.1

32. Glycine betaine transport via proton symport, reversible
   Glycine betaine [extracellular space] + H+ [extracellular space] <-> Glycine betaine [cytosol] + H+ [cytosol]

33. Sn-Glycerol 3-phosphate transport via ABC system, EC 3.6.3.20
   ATP [cytosol] + H2O [cytosol] + Glycerol 3-phosphate [extracellular space] -> ADP [cytosol] + Glycerol 3-phosphate [cytosol] + H+ [cytosol] + Phosphate [cytosol]
   Genes: WP_008809240.1 and WP_011999668.1 and WP_012000693.1

34. Glycerol transport via uniport (facilitated diffusion)
   Glycerol [extracellular space] -> Glycerol [cytosol]
   Genes: WP_012000110.1

35. Hexadecanoate transport via proton symport
   H+ [periplasm] + Hexadecanoate (n-C16:0) [periplasm] -> H+ [cytosol] + Hexadecanoate (n-C16:0) [cytosol]
   Genes: WP_011999658.1

36. Ydroxyphenylacetate transport in via proton symporter
   H+ [extracellular space] + 4-Hydroxyphenylacetate [extracellular space] <-> H+ [cytosol] + 4-Hydroxyphenylacetate [cytosol]

37. Indoleacetaldehyde transport  extracellular
   Indole 3 acetaldehyde [cytosol] <-> Indole 3 acetaldehyde [extracellular space]

38. L-isoleucine transport via ABC system
   ATP [cytosol] + H2O [cytosol] + L-Isoleucine [extracellular space] -> ADP [cytosol] + H+ [cytosol] + L-Isoleucine [cytosol] + Phosphate [cytosol]
   Genes: I6L84_RS06345 and I6L84_RS06360 and WP_012130688.1 and WP_012130689.1 and WP_012130690.1

39. L isoleucine reversible transport via proton symport
   H+ [extracellular space] + L-Isoleucine [extracellular space] <-> H+ [cytosol] + L-Isoleucine [cytosol]
   Genes: WP_012000586.1

40. Lactose transport via PEP:Pyr PTS
   Phosphoenolpyruvate [cytosol] + Lactose [extracellular space] -> Pyruvate [cytosol] + Lactose-6-phosphate [cytosol]
   Genes: I6L84_RS05750 and WP_012130587.1

41. L-leucine transport via ABC system
   ATP [cytosol] + H2O [cytosol] + L-Leucine [extracellular space] -> ADP [cytosol] + H+ [cytosol] + L-Leucine [cytosol] + Phosphate [cytosol]
   Genes: I6L84_RS06345 and I6L84_RS06360 and WP_012130688.1 and WP_012130689.1 and WP_012130690.1

42. L leucine reversible transport via proton symport
   H+ [extracellular space] + L-Leucine [extracellular space] <-> H+ [cytosol] + L-Leucine [cytosol]
   Genes: WP_012000586.1

43. Maltose transport via ABC system, EC 3.6.3.19
   ATP [cytosol] + H2O [cytosol] + Maltose [extracellular space] -> ADP [cytosol] + H+ [cytosol] + Maltose [cytosol] + Phosphate [cytosol]
   Genes: I6L84_RS10350 and WP_011999652.1 and WP_011999653.1

44. MAN1P transport inout via proton symport
   H+ [extracellular space] + D-Mannose 1-phosphate [extracellular space] <-> H+ [cytosol] + D-Mannose 1-phosphate [cytosol]

45. L-methionine transport via ABC system
   ATP [cytosol] + H2O [cytosol] + L-Methionine [extracellular space] -> ADP [cytosol] + H+ [cytosol] + L-Methionine [cytosol] + Phosphate [cytosol]
   Genes: I6L84_RS08700 and WP_011999965.1 and WP_011999967.1

46. Magnesium transport via ABC system, EC 3.6.3.2
   ATP [cytosol] + H2O [cytosol] + Magnesium [extracellular space] -> ADP [cytosol] + H+ [cytosol] + Magnesium [cytosol] + Phosphate [cytosol]
   Genes: I6L84_RS07515 or WP_012130669.1

47. Manganese transport via ABC system, EC 3.6.3.35
   ATP [cytosol] + H2O [cytosol] + Mn2+ [extracellular space] -> ADP [cytosol] + H+ [cytosol] + Mn2+ [cytosol] + Phosphate [cytosol]
   Genes: WP_012130953.1 or (I6L84_RS07190 and WP_012130836.1 and WP_012130837.1)

48. Manganese transport in via proton symport
   H+ [extracellular space] + Mn2+ [extracellular space] -> H+ [cytosol] + Mn2+ [cytosol]
   Genes: I6L84_RS09800

49. Nitrite transport in via proton symport, reversible
   H+ [extracellular space] + Nitrite [extracellular space] <-> H+ [cytosol] + Nitrite [cytosol]
   Genes: WP_012000546.1

50. Nitrate transport in via proton symport
   H+ [extracellular space] + Nitrate [extracellular space] -> H+ [cytosol] + Nitrate [cytosol]

51. O-antigen unit (O5) translocase
   H+ [periplasm] + Undecaprenyl diphosphate galactose-rhamnose-mannose-abequose-acetyl [cytosol] -> H+ [cytosol] + Undecaprenyl diphosphate galactose-rhamnose-mannose-abequose-acetyl [periplasm]

52. O-antigen unit (O5) translocase
   Undecaprenyl diphosphate galactose-rhamnose-mannose-abequose-acetyl [periplasm] -> Undecaprenyl diphosphate galactose-rhamnose-mannose-abequose-acetyl [extracellular space]

53. Octadecanoate transport via proton symport
   H+ [periplasm] + Octadecanoate (n-C18:0) [periplasm] -> H+ [cytosol] + Octadecanoate (n-C18:0) [cytosol]

54. Pdima translocase
   Phthiocerol dimycocerosate A (Mtb) [cytosol] -> Phthiocerol dimycocerosate A (Mtb) [extracellular space]

55. Phosphate transport via ABC system, EC 3.6.3.27
   ATP [cytosol] + H2O [cytosol] + Phosphate [extracellular space] -> ADP [cytosol] + H+ [cytosol] + 2 Phosphate [cytosol]
   Genes: pstB or (pstA and I6L84_RS03295 and WP_012000469.1 and WP_012000470.1 and pstB)

56. Phosphate transport in/out via three Na+ symporter
   3 Sodium [extracellular space] + Phosphate [extracellular space] -> 3 Sodium [cytosol] + Phosphate [cytosol]
   Genes: WP_012000048.1

57. L-proline transport via ABC system
   ATP [cytosol] + H2O [cytosol] + L-Proline [extracellular space] -> ADP [cytosol] + H+ [cytosol] + Phosphate [cytosol] + L-Proline [cytosol]
   Genes: WP_012000348.1 and WP_012000349.1

58. O Phospho L serine transport in via proton symport
   H+ [extracellular space] + O-Phospho-L-serine [extracellular space] <-> H+ [cytosol] + O-Phospho-L-serine [cytosol]

59. Riboflavin transport in via proton symport
   H+ [extracellular space] + Riboflavin [extracellular space] -> H+ [cytosol] + Riboflavin [cytosol]
   Genes: WP_012130722.1

60. Sulfate transport in via proton symport
   H+ [extracellular space] + Sulfate [extracellular space] -> H+ [cytosol] + Sulfate [cytosol]

61. Spermidine transport via ABC system, EC 3.6.3.31
   ATP [cytosol] + H2O [cytosol] + Spermidine [extracellular space] -> ADP [cytosol] + H+ [cytosol] + Phosphate [cytosol] + Spermidine [cytosol]
   Genes: WP_012000264.1 and I6L84_RS02070 and WP_012000266.1 and WP_012000267.1

62. Sulfur diffusion
   Sulfur [extracellular space] <-> Sulfur [cytosol]
   Genes: none (spontaneous)

63. Trehalose transport via PEP:Pyr PTS, EC 2.7.1.69
   Phosphoenolpyruvate [cytosol] + Trehalose [extracellular space] -> Pyruvate [cytosol] + Alpha,alpha'-Trehalose 6-phosphate [cytosol]
   Genes: I6L84_RS05985 and WP_012130623.1 and WP_012130883.1

64. Tetradecanoate transport via proton symport
   H+ [periplasm] + Tetradecanoate (n-C14:0) [periplasm] -> H+ [cytosol] + Tetradecanoate (n-C14:0) [cytosol]

65. Uracil transport in via proton symport
   H+ [extracellular space] + Uracil [extracellular space] -> H+ [cytosol] + Uracil [cytosol]
   Genes: WP_012000519.1

66. Urate permease
   H+ [extracellular space] + Urate [extracellular space] <-> H+ [cytosol] + Urate [cytosol]
   Genes: WP_041789886.1

67. L-valine transport via ABC system
   ATP [cytosol] + H2O [cytosol] + L-Valine [extracellular space] -> ADP [cytosol] + H+ [cytosol] + Phosphate [cytosol] + L-Valine [cytosol]
   Genes: I6L84_RS06345 and I6L84_RS06360 and WP_012130688.1 and WP_012130689.1 and WP_012130690.1

68. L valine reversible transport via proton symport
   H+ [extracellular space] + L-Valine [extracellular space] <-> H+ [cytosol] + L-Valine [cytosol]
   Genes: WP_012000586.1

69. Xanthine transport in via proton symport
   H+ [extracellular space] + Xanthine [extracellular space] -> H+ [cytosol] + Xanthine [cytosol]
   Genes: WP_041789886.1

70. Cobalt transport via ABC system
   ATP [cytosol] + H2O [cytosol] + Co2+ [extracellular space] -> ADP [cytosol] + Co2+ [cytosol] + H+ [cytosol] + Phosphate [cytosol]
   Genes: (WP_011999994.1 and WP_011999995.1) or (WP_011999570.1 and I6L84_RS00135 and I6L84_RS00130)

71. Cobalt (Co+2) transport via diffusion (extracellular to cytoplasm)
   Co2+ [cytosol] <-> Co2+ [extracellular space]

72. Copper transport via ABC system, EC 3.6.3.4
   ATP [cytosol] + H2O [cytosol] + Cu2+ [extracellular space] -> ADP [cytosol] + Cu2+ [cytosol] + H+ [cytosol] + Phosphate [cytosol]

73. Copper export via ATPase, EC 3.6.3.4
   ATP [cytosol] + Cu2+ [cytosol] + H2O [cytosol] -> ADP [cytosol] + H+ [cytosol] + Phosphate [cytosol] + Cu2+ [extracellular space]
   Genes: WP_080512844.1

74. Formate transport in via proton symport
   Formate [extracellular space] + H+ [extracellular space] -> Formate [cytosol] + H+ [cytosol]
   Genes: WP_012000546.1

75. Formate transport out via proton antiport
   Formate [cytosol] + H+ [extracellular space] -> H+ [cytosol] + Formate [extracellular space]
   Genes: WP_012000546.1

76. Zinc transport out via antiport
   Zinc [cytosol] + H+ [extracellular space] + Potassium [extracellular space] -> H+ [cytosol] + Potassium [cytosol] + Zinc [extracellular space]
   Genes: WP_012000354.1

77. Zinc transport via ABC system, EC 3.6.3.5
   ATP [cytosol] + H2O [cytosol] + Zinc [extracellular space] -> ADP [cytosol] + H+ [cytosol] + Phosphate [cytosol] + Zinc [cytosol]
   Genes: WP_012130953.1 or (WP_012000702.1 and WP_012130954.1 and WP_012130955.1) or (I6L84_RS07190 and WP_012130836.1 and WP_012130837.1)

Subsystem: Transport